One subsystem of AGORA2 Enterococcus faecium E980, a genome-scale metabolic model of Enterococcus faecium E980, version 2.01: 4 reactions and 6 genes.

1. Acetyl Coenzyme A C-Acetyltransferase, EC 2.3.1.9
   2 Acetyl-CoA <=> Acetoacetyl-CoA + CoA  (cytosol)
   Genes: (WP_002290121.1 or EFME980_RS04090) or EFME980_RS04090

2. 5-(2-Formylethyl)-4,6-dihydroxypicolinate: NADP+ Oxidoreductase
   5-(beta-Formylethyl)-4,6-dihydroxypicolinate + H2O + NADP+ <=> 5-(beta-Carboxyethyl)-4,6-dihydroxypicolinate + 2 H+ + NADPH  (cytosol)
   Genes: WP_002291401.1 or EFME980_RS09335

3. 5-(2-Formylethyl)-4,6-dihydroxypicolinate: NAD+ Oxidoreductase
   5-(beta-Formylethyl)-4,6-dihydroxypicolinate + H2O + NAD+ <=> 5-(beta-Carboxyethyl)-4,6-dihydroxypicolinate + 2 H+ + NADH  (cytosol)
   Genes: WP_002291401.1 or EFME980_RS09335

4. Catalase, EC 1.11.1.6
   2 3-hydroxyanthranilate + 4 O2 => Cinnavalininate + 2 Hydrogen peroxide + 4 H+ + 2 superoxide  (cytosol)
   Genes: EFME980_RS12185 or EFME980_RS08970

Subsystem: Tryptophan metabolism